Methionine Metabolism in Methylovorus glucosetrophus SIP3 4
Subsystem of EMBL GEMs Methylovorus glucosetrophus SIP3 4, a genome-scale metabolic model of Methylovorus glucosetrophus SIP3 4. It holds 12 reactions and 12 genes.
The model file names no subsystems; reactions are grouped by the subsystem or pathway that their identifiers have in BiGG, VMH, KEGG or MetaCyc, so a group may be only a fragment of its pathway.

1. Cystathionine b-lyase, EC 4.4.1.8
   L-Cystathionine + H2O → L-Homocysteine + Ammonium + Pyruvate  (cytosol)
   Genes: WP_015830125.1

2. Adenosylhomocysteinase, EC 3.3.1.1
   S-Adenosyl-L-homocysteine + H2O ⇌ Adenosine + L-Homocysteine  (cytosol)
   Genes: WP_013441004.1

3. Methionine synthase, EC 2.1.1.13
   5-Methyltetrahydrofolate + L-Homocysteine → H+ + L-Methionine + 5,6,7,8-Tetrahydrofolate  (cytosol)
   Genes: WP_015829851.1 or WP_015831061.1

4. Methionine adenosyltransferase, EC 2.5.1.6
   ATP + H2O + L-Methionine → S-Adenosyl-L-methionine + Phosphate + Diphosphate  (cytosol)
   Genes: WP_013441002.1

5. Cytosine 5 methyltransferase, EC 2.1.1.37
   S-Adenosyl-L-methionine + Cytosine ⇌ S-Adenosyl-L-homocysteine + H+ + 5-Methylcytosine  (cytosol)

6. Methionine oxidation (spontaneous)
   Hydrogen peroxide + L-Methionine → H2O + L-Methionine Sulfoxide  (cytosol)
   Genes: none (spontaneous)

7. L-methionine-S-oxide reductase, EC 1.8.4.14
   L-Methionine Sulfoxide + Reduced thioredoxin → H2O + L-Methionine + Oxidized thioredoxin  (cytosol)
   Genes: WP_013441477.1 or (WP_013441477.1 and WP_013441814.1) or (WP_013441477.1 and WP_013443046.1)

8. Methionine oxidation 2 (spontaneous)
   Hydrogen peroxide + L-Methionine → H2O + L-methionine-R-sulfoxide  (cytosol)
   Genes: none (spontaneous)

9. L-methionine-R-sulfoxide reductase, EC 1.8.4.14
   L-methionine-R-sulfoxide + Reduced thioredoxin → H2O + L-Methionine + Oxidized thioredoxin  (cytosol)
   Genes: WP_013441477.1 or WP_041370293.1 or (WP_013441814.1 and WP_041370293.1) or (WP_013443046.1 and WP_041370293.1)

10. METS, EC 2.1.1.13
   5-Methyltetrahydrofolate + L-Homocysteine → L-Methionine + 5,6,7,8-Tetrahydrofolate  (cytosol)
   Genes: WP_015829851.1 or WP_015831061.1

11. Homoserine O trans acetylase, EC 2.3.1.31
   Acetyl-CoA + L-Homoserine ⇌ CoA + O Acetyl L homoserine  (cytosol)
   Genes: WP_013443235.1 and WP_015831010.1

12. O acetylhomoserine  thiol  lyase, EC 2.5.1.49
   Hydrogen sulfide + O Acetyl L homoserine → Acetate + H+ + L-Homocysteine  (cytosol)
   Genes: WP_015830540.1

Genes: WP_013441004.1, WP_015830540.1, WP_015830125.1, WP_013443235.1, WP_015831010.1, WP_013441002.1, WP_015829851.1, WP_015831061.1, WP_013441477.1, WP_013441814.1, WP_013443046.1, WP_041370293.1